One subsystem of iCAC490 (Fxe/biomodels), a genome-scale metabolic model of Clostridium acetobutylicum ATCC 824: 11 reactions and 11 genes.

- ATP + L-Aspartate + 0.19 H+ ⇌ ADP + 4-Phospho-L-aspartate in the cytoplasm. ATP:L-aspartate 4-phosphotransferase (EC 2.7.2.4), encoded by CAC0278|CAC1810.
- NADP+ + Orthophosphate + L-Aspartate 4-semialdehyde ⇌ NADPH + 1.28 H+ + 4-Phospho-L-aspartate in the cytoplasm. L-Aspartate-4-semialdehyde:NADP+ oxidoreductase (phosphorylating) (EC 1.2.1.11), encoded by CAC0022|CAC0568.
- H2O + 0.27 H+ + O-Phospho-L-serine ⇌ Orthophosphate + L-Serine in the cytoplasm. O-phospho-L-serine phosphohydrolase (EC 3.1.3.3), encoded by Unassigned.
- L-Serine + 0.98 H+ → NH3 + Pyruvate in the cytoplasm. L-serine ammonia-lyase (EC 4.3.1.17, 4.3.1.19), encoded by CAC0673|CAC0674.
- NADH + H+ + Hydroxypyruvate → NAD+ + D-Glycerate in the cytoplasm. D-Glycerate:NAD+ 2-oxidoreductase (EC 1.1.1.26, 1.1.1.29, 1.1.1.81), encoded by CAC2945.
- NAD+ + 3-Phospho-D-glycerate ⇌ NADH + 1.1 H+ + 3-Phosphonooxypyruvate in the cytoplasm. 3-Phospho-D-glycerate:NAD+ 2-oxidoreductase (EC 1.1.1.95), encoded by CAC0015|CAC0089.
- ATP + L-Homoserine ⇌ ADP + 0.56 H+ + O-Phospho-L-homoserine in the cytoplasm. ATP:L-homoserine O-phosphotransferase (EC 2.7.1.39), encoded by CAC1235.
- H2O + 0.04 H+ + O-Phospho-L-homoserine ⇌ Orthophosphate + L-Threonine in the cytoplasm. O-phospho-L-homoserine phosphate-lyase (adding (EC 4.2.3.1), encoded by CAC0999.
- L-Threonine → Glycine + Acetaldehyde in the cytoplasm. L-threonine acetaldehyde-lyase (glycine-forming) (EC 4.1.2.5), encoded by CAC3420.
- NADP+ + L-Homoserine ⇌ NADPH + H+ + L-Aspartate 4-semialdehyde in the cytoplasm. L-homoserine:NADP+ oxidoreductase (EC 1.1.1.3), encoded by CAC0998.
- NADPH + H+ + Methylglyoxal ⇌ NADP+ + Hydroxyacetone in the cytoplasm. NaN (EC 1.1.1.-), encoded by CAC3298|CAC3299.

Subsystem: Glycine and serine and threonine metabolism